Transport in an organism or community that the file does not name (part 2 of 2)
Subsystem of Aliivibrio_sp_A37_bc81_testmultiplegenomes (TheMEMOLab/SalmonMicrobialGenomeAtlas_SMGA), a genome-scale metabolic model of an organism or community that the file does not name. It holds 152 reactions and 191 genes.
The model file names no subsystems; reactions are grouped by the subsystem or pathway that their identifiers have in BiGG, VMH, KEGG or MetaCyc, so a group may be only a fragment of its pathway.

75. oligopeptide transporting ATPase (R_rxn05537), EC 3.6.3.23
   ATP [cytosol] + H2O [cytosol] + glyasp [extracellular space] -> H+ [cytosol] + ADP [cytosol] + Phosphate [cytosol] + glyasp [cytosol]
   Genes: Aliivibrio_sp._A37_bc81__testmultiplegenomes.RAST.CDS.3592

76. Dipeptide transport via ABC system gly pro L (R_rxn05538)
   ATP [cytosol] + H2O [cytosol] + Glycylproline [extracellular space] -> H+ [cytosol] + ADP [cytosol] + Phosphate [cytosol] + Glycylproline [cytosol]
   Genes: Aliivibrio_sp._A37_bc81__testmultiplegenomes.RAST.CDS.3592

77. oligopeptide transporting ATPase (R_rxn05539), EC 3.6.3.23, 3.A.1.5.-
   ATP [cytosol] + H2O [cytosol] + Cys Gly [extracellular space] -> H+ [cytosol] + ADP [cytosol] + Phosphate [cytosol] + Cys Gly [cytosol]
   Genes: Aliivibrio_sp._A37_bc81__testmultiplegenomes.RAST.CDS.1987 or Aliivibrio_sp._A37_bc81__testmultiplegenomes.RAST.CDS.1989 or Aliivibrio_sp._A37_bc81__testmultiplegenomes.RAST.CDS.1990 or Aliivibrio_sp._A37_bc81__testmultiplegenomes.RAST.CDS.3592

78. oligopeptide transporting ATPase (R_rxn05540), EC 3.6.3.23, 3.A.1.5.-
   ATP [cytosol] + H2O [cytosol] + alagln [extracellular space] -> H+ [cytosol] + ADP [cytosol] + Phosphate [cytosol] + alagln [cytosol]
   Genes: Aliivibrio_sp._A37_bc81__testmultiplegenomes.RAST.CDS.3592

79. Dipeptide transport via ABC system ala glu (R_rxn05541)
   ATP [cytosol] + H2O [cytosol] + alaglu [extracellular space] -> H+ [cytosol] + ADP [cytosol] + Phosphate [cytosol] + alaglu [cytosol]
   Genes: Aliivibrio_sp._A37_bc81__testmultiplegenomes.RAST.CDS.3592

80. oligopeptide transporting ATPase (R_rxn05542), EC 3.6.3.23, 3.A.1.5.-
   ATP [cytosol] + H2O [cytosol] + L-alanylglycine [extracellular space] -> H+ [cytosol] + ADP [cytosol] + Phosphate [cytosol] + L-alanylglycine [cytosol]
   Genes: Aliivibrio_sp._A37_bc81__testmultiplegenomes.RAST.CDS.3592

81. oligopeptide transporting ATPase (R_rxn05543), EC 3.6.3.23, 3.A.1.5.-
   ATP [cytosol] + H2O [cytosol] + L alaninylhistidine [extracellular space] -> H+ [cytosol] + ADP [cytosol] + Phosphate [cytosol] + L alaninylhistidine [cytosol]
   Genes: Aliivibrio_sp._A37_bc81__testmultiplegenomes.RAST.CDS.3592

82. oligopeptide transporting ATPase (R_rxn05544), EC 3.6.3.23, 3.A.1.5.-
   ATP [cytosol] + H2O [cytosol] + L alaninylleucine [extracellular space] -> H+ [cytosol] + ADP [cytosol] + Phosphate [cytosol] + L alaninylleucine [cytosol]
   Genes: Aliivibrio_sp._A37_bc81__testmultiplegenomes.RAST.CDS.3592

83. Dipeptide transport via ABC system ala thr (R_rxn05545)
   ATP [cytosol] + H2O [cytosol] + L alaninylthreonine [extracellular space] -> H+ [cytosol] + ADP [cytosol] + Phosphate [cytosol] + L alaninylthreonine [cytosol]
   Genes: Aliivibrio_sp._A37_bc81__testmultiplegenomes.RAST.CDS.3592

84. Dipeptide transport via ABC system gly asn (R_rxn05546)
   ATP [cytosol] + H2O [cytosol] + glyasn [extracellular space] -> H+ [cytosol] + ADP [cytosol] + Phosphate [cytosol] + glyasn [cytosol]
   Genes: Aliivibrio_sp._A37_bc81__testmultiplegenomes.RAST.CDS.3592

85. oligopeptide transporting ATPase (R_rxn05547), EC 3.6.3.23, 3.A.1.5.-
   ATP [cytosol] + H2O [cytosol] + L glycinylglutamine [extracellular space] -> H+ [cytosol] + ADP [cytosol] + Phosphate [cytosol] + L glycinylglutamine [cytosol]
   Genes: Aliivibrio_sp._A37_bc81__testmultiplegenomes.RAST.CDS.3592

86. Transport of dicarboxylates extracellular (R_rxn05561), EC 2.A.56.-.-
   Fumarate [extracellular space] + H+ [extracellular space] <-> H+ [cytosol] + Fumarate [cytosol]
   Genes: Aliivibrio_sp._A37_bc81__testmultiplegenomes.RAST.CDS.1545 or Aliivibrio_sp._A37_bc81__testmultiplegenomes.RAST.CDS.1837

87. TRANS RXNBWI 115637cemaizeexpGLY (R_rxn05582), EC 2.A.3.1.-
   Glycine [extracellular space] + H+ [extracellular space] <-> H+ [cytosol] + Glycine [cytosol]
   Genes: unknown gene

88. Maltose permease MAL31 (R_rxn05605), EC 2.A.56.-.-
   H+ [extracellular space] + L-Malate [extracellular space] <-> H+ [cytosol] + L-Malate [cytosol]
   Genes: Aliivibrio_sp._A37_bc81__testmultiplegenomes.RAST.CDS.1545 or Aliivibrio_sp._A37_bc81__testmultiplegenomes.RAST.CDS.1837

89. ATP phosphohydrolase disaccharide importing (R_rxn05608), EC 3.6.3.18
   ATP [cytosol] + H2O [cytosol] + Maltotriose [extracellular space] -> H+ [cytosol] + ADP [cytosol] + Phosphate [cytosol] + Maltotriose [cytosol]
   Genes: Aliivibrio_sp._A37_bc81__testmultiplegenomes.RAST.CDS.1751 or (Aliivibrio_sp._A37_bc81__testmultiplegenomes.RAST.CDS.3965 or Aliivibrio_sp._A37_bc81__testmultiplegenomes.RAST.CDS.2765)

90. L methionine S oxide transport via ABC system (R_rxn05613)
   ATP [cytosol] + H2O [cytosol] + L-Methionine Sulfoxide [extracellular space] -> H+ [cytosol] + ADP [cytosol] + Phosphate [cytosol] + L-Methionine Sulfoxide [cytosol]
   Genes: Aliivibrio_sp._A37_bc81__testmultiplegenomes.RAST.CDS.51 and Aliivibrio_sp._A37_bc81__testmultiplegenomes.RAST.CDS.52

91. L methionine R oxide transport via ABC system (R_rxn05614)
   ATP [cytosol] + H2O [cytosol] + L-methionine-R-sulfoxide [extracellular space] -> H+ [cytosol] + ADP [cytosol] + Phosphate [cytosol] + L-methionine-R-sulfoxide [cytosol]
   Genes: Aliivibrio_sp._A37_bc81__testmultiplegenomes.RAST.CDS.52 and Aliivibrio_sp._A37_bc81__testmultiplegenomes.RAST.CDS.51

92. manganese transport in via proton symport (R_rxn05618), EC 2.A.55.-.-
   H+ [extracellular space] + Manganese [extracellular space] -> H+ [cytosol] + Manganese [cytosol]
   Genes: unknown gene

93. riboflavin transport in via proton symport (R_rxn05645)
   H+ [extracellular space] + Riboflavin [extracellular space] <-> H+ [cytosol] + Riboflavin [cytosol]
   Genes: unknown gene

94. Transport of succinate extracellular (R_rxn05654), EC 2.A.56.-.-
   H+ [extracellular space] + Succinate [extracellular space] <-> H+ [cytosol] + Succinate [cytosol]
   Genes: Aliivibrio_sp._A37_bc81__testmultiplegenomes.RAST.CDS.566 or Aliivibrio_sp._A37_bc81__testmultiplegenomes.RAST.CDS.1545 or Aliivibrio_sp._A37_bc81__testmultiplegenomes.RAST.CDS.1837

95. TRANS RXNBWI 115637cemaizeexpTRP (R_rxn05663), EC 2.A.3.1.-
   H+ [extracellular space] + L-Tryptophan [extracellular space] <-> H+ [cytosol] + L-Tryptophan [cytosol]
   Genes: unknown gene

96. TRANS RXNBWI 115637cemaizeexpVAL (R_rxn05669)
   H+ [extracellular space] + L-Valine [extracellular space] <-> H+ [cytosol] + L-Valine [cytosol]
   Genes: unknown gene

97. Adenosylcobalamin transport via ABC system periplasm (R_rxn08070), EC 3.6.3.33
   ATP [cytosol] + H2O [cytosol] + Adenosylcobalamin [extracellular space] -> H+ [cytosol] + ADP [cytosol] + Phosphate [cytosol] + Adenosylcobalamin [cytosol]
   Genes: Aliivibrio_sp._A37_bc81__testmultiplegenomes.RAST.CDS.3562

98. D alanyl D alanine DalaDala transport via ABC system periplasm (R_rxn08098), EC 3.6.3.23
   ATP [cytosol] + H2O [cytosol] + D-Alanyl-D-alanine [extracellular space] -> H+ [cytosol] + ADP [cytosol] + Phosphate [cytosol] + D-Alanyl-D-alanine [cytosol]
   Genes: Aliivibrio_sp._A37_bc81__testmultiplegenomes.RAST.CDS.1987 or Aliivibrio_sp._A37_bc81__testmultiplegenomes.RAST.CDS.1989 or Aliivibrio_sp._A37_bc81__testmultiplegenomes.RAST.CDS.1990

99. ABC 5 RXNcp (R_rxn08192), EC 3.6.3.33
   ATP [cytosol] + H2O [cytosol] + Cob(I)alamin [extracellular space] -> H+ [cytosol] + ADP [cytosol] + Phosphate [cytosol] + Cob(I)alamin [cytosol]
   Genes: Aliivibrio_sp._A37_bc81__testmultiplegenomes.RAST.CDS.1910 or Aliivibrio_sp._A37_bc81__testmultiplegenomes.RAST.CDS.3562

100. TRANS RXN 99cp (R_rxn08213)
   Choline [extracellular space] + H+ [extracellular space] <-> H+ [cytosol] + Choline [cytosol]
   Genes: (Aliivibrio_sp._A37_bc81__testmultiplegenomes.RAST.CDS.3260 or Aliivibrio_sp._A37_bc81__testmultiplegenomes.RAST.CDS.1986 or Aliivibrio_sp._A37_bc81__testmultiplegenomes.RAST.CDS.541) or (Aliivibrio_sp._A37_bc81__testmultiplegenomes.RAST.CDS.536 or Aliivibrio_sp._A37_bc81__testmultiplegenomes.RAST.CDS.61 or Aliivibrio_sp._A37_bc81__testmultiplegenomes.RAST.CDS.62 or Aliivibrio_sp._A37_bc81__testmultiplegenomes.RAST.CDS.848)

101. Chlorideproton antiport (R_rxn08233)
   H+ [cytosol] + 2 Chloride [extracellular space] <-> H+ [extracellular space] + 2 Chloride [cytosol]
   Genes: Aliivibrio_sp._A37_bc81__testmultiplegenomes.RAST.CDS.1302

102. cobalt Co plus 2 transport out via proton antiport periplasm (R_rxn08240)
   H+ [cytosol] + Co2+ [extracellular space] -> H+ [extracellular space] + Co2+ [cytosol]
   Genes: unknown gene

103. L carnitine outward transport H plus antiport (R_rxn08262)
   L-Carnitine [extracellular space] + H+ [extracellular space] <-> H+ [cytosol] + L-Carnitine [cytosol]
   Genes: Aliivibrio_sp._A37_bc81__testmultiplegenomes.RAST.CDS.536 or Aliivibrio_sp._A37_bc81__testmultiplegenomes.RAST.CDS.848 or Aliivibrio_sp._A37_bc81__testmultiplegenomes.RAST.CDS.62 or Aliivibrio_sp._A37_bc81__testmultiplegenomes.RAST.CDS.61

104. ethanol transport via diffusion extracellular to periplasm (R_rxn08428)
   Ethanol [cytosol] -> Ethanol [extracellular space]
   Genes: unknown gene

105. iron II transport via diffusion extracellular to periplasm (R_rxn08475)
   Fe2+ [cytosol] <-> Fe2+ [extracellular space]
   Genes: Aliivibrio_sp._A37_bc81__testmultiplegenomes.RAST.CDS.218

106. hydrogen transport via diffusion extracellular to periplasm (R_rxn08691)
   Hydrogen [cytosol] <-> Hydrogen [extracellular space]
   Genes: unknown gene

107. Mercury Hg plus 2 ABC transporter periplasm (R_rxn08715)
   ATP [cytosol] + H2O [cytosol] + Mercury charged 2 [cytosol] -> H+ [cytosol] + ADP [cytosol] + Phosphate [cytosol] + Mercury charged 2 [extracellular space]
   Genes: Aliivibrio_sp._A37_bc81__testmultiplegenomes.RAST.CDS.998 or Aliivibrio_sp._A37_bc81__testmultiplegenomes.RAST.CDS.165

108. hydrogenase ubiquinone 8 2 protons periplasm (R_rxn08734), EC 1.18.99.1
   2 H+ [cytosol] + Hydrogen [cytosol] + Ubiquinone-8 [cytosol] -> 2 H+ [extracellular space] + Ubiquinol-8 [cytosol]
   Genes: Aliivibrio_sp._A37_bc81__testmultiplegenomes.RAST.CDS.475 or Aliivibrio_sp._A37_bc81__testmultiplegenomes.RAST.CDS.358

109. maltohexaose transport via ABC system periplasm (R_rxn08869)
   ATP [cytosol] + H2O [cytosol] + Maltohexaose [extracellular space] -> H+ [cytosol] + ADP [cytosol] + Phosphate [cytosol] + Maltohexaose [cytosol]
   Genes: Aliivibrio_sp._A37_bc81__testmultiplegenomes.RAST.CDS.1751 or (Aliivibrio_sp._A37_bc81__testmultiplegenomes.RAST.CDS.2765 or Aliivibrio_sp._A37_bc81__testmultiplegenomes.RAST.CDS.3965)

110. Mg2 plus importing ATPase (R_rxn08924), EC 3.6.3.2, 7.2.2.m
   ATP [cytosol] + H2O [cytosol] + Magnesium [extracellular space] -> H+ [cytosol] + ADP [cytosol] + Phosphate [cytosol] + Magnesium [cytosol]
   Genes: unknown gene

111. Nitrate reductase Ubiquinol 8 periplasm (R_rxn09001), EC 1.7.99.4
   2 H+ [cytosol] + Nitrate [cytosol] + Ubiquinol-8 [cytosol] -> H2O [cytosol] + 2 H+ [extracellular space] + Nitrite [cytosol] + Ubiquinone-8 [cytosol]
   Genes: (Aliivibrio_sp._A37_bc81__testmultiplegenomes.RAST.CDS.1413 and Aliivibrio_sp._A37_bc81__testmultiplegenomes.RAST.CDS.1412) or Aliivibrio_sp._A37_bc81__testmultiplegenomes.RAST.CDS.4080

112. Nitrate reductase Menaquinol 8 periplasm (R_rxn09003)
   2 H+ [cytosol] + Nitrate [cytosol] + Menaquinol 8 [cytosol] -> H2O [cytosol] + 2 H+ [extracellular space] + Nitrite [cytosol] + Menaquinone 8 [cytosol]
   Genes: Aliivibrio_sp._A37_bc81__testmultiplegenomes.RAST.CDS.4080 or (Aliivibrio_sp._A37_bc81__testmultiplegenomes.RAST.CDS.160 or Aliivibrio_sp._A37_bc81__testmultiplegenomes.RAST.CDS.4081)

113. 3 phenylpropionate transport via proton symport reversible periplasm (R_rxn09182)
   H+ [extracellular space] + Phenylpropanoate [extracellular space] <-> H+ [cytosol] + Phenylpropanoate [cytosol]
   Genes: Aliivibrio_sp._A37_bc81__testmultiplegenomes.RAST.CDS.1856

114. NADP transhydrogenase periplasm (R_rxn09295), EC 1.6.1.1
   2 H+ [extracellular space] + NADH [cytosol] + NADP+ [cytosol] -> 2 H+ [cytosol] + NAD+ [cytosol] + NADPH [cytosol]
   Genes: Aliivibrio_sp._A37_bc81__testmultiplegenomes.RAST.CDS.3039 or Aliivibrio_sp._A37_bc81__testmultiplegenomes.RAST.CDS.3038 or Aliivibrio_sp._A37_bc81__testmultiplegenomes.RAST.CDS.3039 or Aliivibrio_sp._A37_bc81__testmultiplegenomes.RAST.CDS.1915

115. TRANS RXNBWI 115637cemaizeexpGLN (R_rxn09678)
   L-Glutamine [extracellular space] + H+ [extracellular space] <-> H+ [cytosol] + L-Glutamine [cytosol]
   Genes: unknown gene

116. TRANS RXNBWI 115637cemaizeexpCYS (R_rxn09690)
   L-Cysteine [extracellular space] + H+ [extracellular space] <-> H+ [cytosol] + L-Cysteine [cytosol]
   Genes: unknown gene

117. Biotin uptake (R_rxn09693)
   Biotin [extracellular space] + H+ [extracellular space] <-> H+ [cytosol] + Biotin [cytosol]
   Genes: unknown gene

118. S adenosylmethionine permease SAM3 (R_rxn09696)
   S-Adenosyl-L-methionine [extracellular space] + H+ [extracellular space] <-> H+ [cytosol] + S-Adenosyl-L-methionine [cytosol]
   Genes: unknown gene

119. L asparate transport via proton symport 3 H (R_rxn10155)
   L-Aspartate [extracellular space] + 3 H+ [extracellular space] -> 3 H+ [cytosol] + L-Aspartate [cytosol]
   Genes: Aliivibrio_sp._A37_bc81__testmultiplegenomes.RAST.CDS.1545 or Aliivibrio_sp._A37_bc81__testmultiplegenomes.RAST.CDS.1837

120. Succintate transport via proton symport 3 H (R_rxn10157)
   3 H+ [extracellular space] + Succinate [extracellular space] -> 3 H+ [cytosol] + Succinate [cytosol]
   Genes: Aliivibrio_sp._A37_bc81__testmultiplegenomes.RAST.CDS.1545 or Aliivibrio_sp._A37_bc81__testmultiplegenomes.RAST.CDS.1837

121. Octadecanoate transport via proton symport (R_rxn10161)
   H+ [extracellular space] + Octadecanoate (n-C18:0) [extracellular space] <-> H+ [cytosol] + Octadecanoate (n-C18:0) [cytosol]
   Genes: Aliivibrio_sp._A37_bc81__testmultiplegenomes.RAST.CDS.3293 or Aliivibrio_sp._A37_bc81__testmultiplegenomes.RAST.CDS.1319 or Aliivibrio_sp._A37_bc81__testmultiplegenomes.RAST.CDS.1318 or Aliivibrio_sp._A37_bc81__testmultiplegenomes.RAST.CDS.2712 or Aliivibrio_sp._A37_bc81__testmultiplegenomes.RAST.CDS.924

122. Hexadecanoate transport via proton symport (R_rxn10162)
   H+ [extracellular space] + Hexadecanoate (n-C16:0) [extracellular space] <-> H+ [cytosol] + Hexadecanoate (n-C16:0) [cytosol]
   Genes: Aliivibrio_sp._A37_bc81__testmultiplegenomes.RAST.CDS.924 or Aliivibrio_sp._A37_bc81__testmultiplegenomes.RAST.CDS.1318 or Aliivibrio_sp._A37_bc81__testmultiplegenomes.RAST.CDS.2712 or Aliivibrio_sp._A37_bc81__testmultiplegenomes.RAST.CDS.1319 or Aliivibrio_sp._A37_bc81__testmultiplegenomes.RAST.CDS.3293

123. Tetradecanoate transport via proton symport (R_rxn10163)
   H+ [extracellular space] + Tetradecanoate (n-C14:0) [extracellular space] <-> H+ [cytosol] + Tetradecanoate (n-C14:0) [cytosol]
   Genes: Aliivibrio_sp._A37_bc81__testmultiplegenomes.RAST.CDS.1319 or Aliivibrio_sp._A37_bc81__testmultiplegenomes.RAST.CDS.3293 or Aliivibrio_sp._A37_bc81__testmultiplegenomes.RAST.CDS.2712 or Aliivibrio_sp._A37_bc81__testmultiplegenomes.RAST.CDS.1318 or Aliivibrio_sp._A37_bc81__testmultiplegenomes.RAST.CDS.924

124. Lead Pb plus 2 ABC transporter (R_rxn10344)
   ATP [cytosol] + H2O [cytosol] + Pb [cytosol] -> H+ [cytosol] + ADP [cytosol] + Phosphate [cytosol] + Pb [extracellular space]
   Genes: Aliivibrio_sp._A37_bc81__testmultiplegenomes.RAST.CDS.165 or Aliivibrio_sp._A37_bc81__testmultiplegenomes.RAST.CDS.998

125. Methane Transport (R_rxn10471)
   Methane [extracellular space] <-> Methane [cytosol]
   Genes: unknown gene

126. Methanol diffusion (R_rxn10570)
   Methanol [extracellular space] <-> Methanol [cytosol]
   Genes: unknown gene

127. phosphate ABC transporter permease protein (R_rxn11268)
   H+ [cytosol] + Diphosphate [cytosol] -> H+ [extracellular space] + Diphosphate [extracellular space]
   Genes: Aliivibrio_sp._A37_bc81__testmultiplegenomes.RAST.CDS.1720

128. Pyridoxal transport (R_rxn12666)
   Pyridoxal [extracellular space] <-> Pyridoxal [cytosol]
   Genes: unknown gene

129. Gly Cys ABC transporters (R_rxn12848), EC 3.A.1.5.-
   ATP [cytosol] + H2O [cytosol] + glycys [extracellular space] -> H+ [cytosol] + ADP [cytosol] + Phosphate [cytosol] + glycys [cytosol]
   Genes: Aliivibrio_sp._A37_bc81__testmultiplegenomes.RAST.CDS.1078 or Aliivibrio_sp._A37_bc81__testmultiplegenomes.RAST.CDS.3592 or (Aliivibrio_sp._A37_bc81__testmultiplegenomes.RAST.CDS.3996 or Aliivibrio_sp._A37_bc81__testmultiplegenomes.RAST.CDS.1077)

130. Gly Leu ABC transporters (R_rxn12849), EC 3.A.1.5.-
   ATP [cytosol] + H2O [cytosol] + Glycylleucine [extracellular space] -> H+ [cytosol] + ADP [cytosol] + Phosphate [cytosol] + Glycylleucine [cytosol]
   Genes: Aliivibrio_sp._A37_bc81__testmultiplegenomes.RAST.CDS.3592

131. Gly Phe ABC transporters (R_rxn12850), EC 3.A.1.5.-
   ATP [cytosol] + H2O [cytosol] + Glycylphenylalanine [extracellular space] -> H+ [cytosol] + ADP [cytosol] + Phosphate [cytosol] + Glycylphenylalanine [cytosol]
   Genes: Aliivibrio_sp._A37_bc81__testmultiplegenomes.RAST.CDS.3592

132. Gly Try ABC transporters (R_rxn12851), EC 3.A.1.5.-
   ATP [cytosol] + H2O [cytosol] + glytyr [extracellular space] -> H+ [cytosol] + ADP [cytosol] + Phosphate [cytosol] + glytyr [cytosol]
   Genes: Aliivibrio_sp._A37_bc81__testmultiplegenomes.RAST.CDS.3592

133. Nitrate reductase cytochrome c type 2 protons translocated (R_rxn14427)
   3 H+ [extracellular space] + Nitrate [cytosol] + cytcr [cytosol] -> H2O [cytosol] + Nitrite [cytosol] + cytcox [cytosol]
   Genes: (Aliivibrio_sp._A37_bc81__testmultiplegenomes.RAST.CDS.159 or Aliivibrio_sp._A37_bc81__testmultiplegenomes.RAST.CDS.4082) or Aliivibrio_sp._A37_bc81__testmultiplegenomes.RAST.CDS.1412 or Aliivibrio_sp._A37_bc81__testmultiplegenomes.RAST.CDS.1413 or Aliivibrio_sp._A37_bc81__testmultiplegenomes.RAST.CDS.1414 or Aliivibrio_sp._A37_bc81__testmultiplegenomes.RAST.CDS.4080 or (Aliivibrio_sp._A37_bc81__testmultiplegenomes.RAST.CDS.160 or Aliivibrio_sp._A37_bc81__testmultiplegenomes.RAST.CDS.4081)

134. ATP phosphohydrolase disaccharide importing (R_rxn18486), EC 3.6.3.18
   ATP [cytosol] + H2O [cytosol] + N,N'-diacetylchitobiose [extracellular space] -> H+ [cytosol] + ADP [cytosol] + Phosphate [cytosol] + N,N'-diacetylchitobiose [cytosol]
   Genes: Aliivibrio_sp._A37_bc81__testmultiplegenomes.RAST.CDS.1627 or Aliivibrio_sp._A37_bc81__testmultiplegenomes.RAST.CDS.1623 or Aliivibrio_sp._A37_bc81__testmultiplegenomes.RAST.CDS.1624 or Aliivibrio_sp._A37_bc81__testmultiplegenomes.RAST.CDS.1626 or Aliivibrio_sp._A37_bc81__testmultiplegenomes.RAST.CDS.1625

135. ATP phosphohydrolase polar amino acid importing (R_rxn05151), EC 3.6.3.21
   ATP [cytosol] + H2O [cytosol] + L-Lysine [extracellular space] -> H+ [cytosol] + ADP [cytosol] + Phosphate [cytosol] + L-Lysine [cytosol]
   Genes: Aliivibrio_sp._A37_bc81__testmultiplegenomes.RAST.CDS.1069 or Aliivibrio_sp._A37_bc81__testmultiplegenomes.RAST.CDS.1067

136. L lysine transport out via proton antiport reversible (R_rxn05305)
   H+ [extracellular space] + L-Lysine [cytosol] <-> H+ [cytosol] + L-Lysine [extracellular space]
   Genes: Aliivibrio_sp._A37_bc81__testmultiplegenomes.RAST.CDS.491 or Aliivibrio_sp._A37_bc81__testmultiplegenomes.RAST.CDS.921 or Aliivibrio_sp._A37_bc81__testmultiplegenomes.RAST.CDS.3690 or Aliivibrio_sp._A37_bc81__testmultiplegenomes.RAST.CDS.4009 or Aliivibrio_sp._A37_bc81__testmultiplegenomes.RAST.CDS.2794

137. LysineCadaverine antiporter periplasm (R_rxn08187)
   H+ [extracellular space] + L-Lysine [extracellular space] + 1,5-Diaminopentane [cytosol] <-> H+ [cytosol] + 1,5-Diaminopentane [extracellular space] + L-Lysine [cytosol]
   Genes: Aliivibrio_sp._A37_bc81__testmultiplegenomes.RAST.CDS.1537

138. nonpolar amino acid transporting ATPase (R_rxn05165), EC 3.6.3.22
   ATP [cytosol] + H2O [cytosol] + L-Proline [extracellular space] -> H+ [cytosol] + ADP [cytosol] + Phosphate [cytosol] + L-Proline [cytosol]
   Genes: Aliivibrio_sp._A37_bc81__testmultiplegenomes.RAST.CDS.43 or Aliivibrio_sp._A37_bc81__testmultiplegenomes.RAST.CDS.171 or Aliivibrio_sp._A37_bc81__testmultiplegenomes.RAST.CDS.170 or Aliivibrio_sp._A37_bc81__testmultiplegenomes.RAST.CDS.169

139. Na plus Proline L symporter (R_rxn05221)
   Sodium [extracellular space] + L-Proline [extracellular space] <-> L-Proline [cytosol] + Sodium [cytosol]
   Genes: Aliivibrio_sp._A37_bc81__testmultiplegenomes.RAST.CDS.2734

140. TRANS RXNBWI 115637cemaizeexpPRO (R_rxn05638)
   H+ [cytosol] + L-Proline [cytosol] -> H+ [extracellular space] + L-Proline [extracellular space]
   Genes: unknown gene

141. spermidine transport via ABC system (R_rxn05175), EC 3.6.3.31
   ATP [cytosol] + H2O [cytosol] + Spermidine [extracellular space] -> H+ [cytosol] + ADP [cytosol] + Phosphate [cytosol] + Spermidine [cytosol]
   Genes: Aliivibrio_sp._A37_bc81__testmultiplegenomes.RAST.CDS.743 or (Aliivibrio_sp._A37_bc81__testmultiplegenomes.RAST.CDS.745 or Aliivibrio_sp._A37_bc81__testmultiplegenomes.RAST.CDS.744) or Aliivibrio_sp._A37_bc81__testmultiplegenomes.RAST.CDS.741 or Aliivibrio_sp._A37_bc81__testmultiplegenomes.RAST.CDS.742

142. spermidine transport in via proton antiport (R_rxn05652)
   H+ [extracellular space] + Spermidine [cytosol] <-> H+ [cytosol] + Spermidine [extracellular space]
   Genes: unknown gene

143. TRANS RXN 187ce (R_rxn05206), EC 1.A.1.-.-
   Potassium [cytosol] -> Potassium [extracellular space]
   Genes: Aliivibrio_sp._A37_bc81__testmultiplegenomes.RAST.CDS.1016 or Aliivibrio_sp._A37_bc81__testmultiplegenomes.RAST.CDS.3686

144. TRANS RXN 3ce (R_rxn05595), EC 2.A.37.-.-
   H+ [extracellular space] + Potassium [extracellular space] <-> H+ [cytosol] + Potassium [cytosol]
   Genes: (Aliivibrio_sp._A37_bc81__testmultiplegenomes.RAST.CDS.2012 or Aliivibrio_sp._A37_bc81__testmultiplegenomes.RAST.CDS.2013) or (Aliivibrio_sp._A37_bc81__testmultiplegenomes.RAST.CDS.2071 or Aliivibrio_sp._A37_bc81__testmultiplegenomes.RAST.CDS.2070 or Aliivibrio_sp._A37_bc81__testmultiplegenomes.RAST.CDS.2015 or Aliivibrio_sp._A37_bc81__testmultiplegenomes.RAST.CDS.2014)

145. TRANS RXNBWI 115525cemaizeexpK plus (R_rxn05596), EC 2.A.37.-.-
   H+ [extracellular space] + Potassium [cytosol] -> H+ [cytosol] + Potassium [extracellular space]
   Genes: Aliivibrio_sp._A37_bc81__testmultiplegenomes.RAST.CDS.2271

146. TRANS RXNBWI 115637cemaizeexpGLT (R_rxn05297)
   H+ [cytosol] + L-Glutamate [cytosol] -> L-Glutamate [extracellular space] + H+ [extracellular space]
   Genes: Aliivibrio_sp._A37_bc81__testmultiplegenomes.RAST.CDS.439 or Aliivibrio_sp._A37_bc81__testmultiplegenomes.RAST.CDS.571

147. Na plus glutamate symport (R_rxn05298)
   L-Glutamate [extracellular space] + Sodium [extracellular space] <-> L-Glutamate [cytosol] + Sodium [cytosol]
   Genes: Aliivibrio_sp._A37_bc81__testmultiplegenomes.RAST.CDS.9 or (Aliivibrio_sp._A37_bc81__testmultiplegenomes.RAST.CDS.571 or Aliivibrio_sp._A37_bc81__testmultiplegenomes.RAST.CDS.439 or Aliivibrio_sp._A37_bc81__testmultiplegenomes.RAST.CDS.3006 or Aliivibrio_sp._A37_bc81__testmultiplegenomes.RAST.CDS.2975 or Aliivibrio_sp._A37_bc81__testmultiplegenomes.RAST.CDS.3746)

148. Copper transporting ATPase (R_rxn05528), EC 3.6.3.-, 3.6.3.4, 3.A.3.-.-
   ATP [cytosol] + H2O [cytosol] + Copper [cytosol] -> H+ [cytosol] + ADP [cytosol] + Phosphate [cytosol] + Copper [extracellular space]
   Genes: Aliivibrio_sp._A37_bc81__testmultiplegenomes.RAST.CDS.732 or Aliivibrio_sp._A37_bc81__testmultiplegenomes.RAST.CDS.998 or Aliivibrio_sp._A37_bc81__testmultiplegenomes.RAST.CDS.731 or Aliivibrio_sp._A37_bc81__testmultiplegenomes.RAST.CDS.165

149. Copper transport via ABC system (R_rxn10481)
   ATP [cytosol] + H2O [cytosol] + Copper [extracellular space] -> H+ [cytosol] + ADP [cytosol] + Phosphate [cytosol] + Copper [cytosol]
   Genes: Aliivibrio_sp._A37_bc81__testmultiplegenomes.RAST.CDS.732 or Aliivibrio_sp._A37_bc81__testmultiplegenomes.RAST.CDS.998 or Aliivibrio_sp._A37_bc81__testmultiplegenomes.RAST.CDS.731 or Aliivibrio_sp._A37_bc81__testmultiplegenomes.RAST.CDS.165

150. formate transport in via proton symport (R_rxn05559)
   Formate [extracellular space] + H+ [extracellular space] <-> H+ [cytosol] + Formate [cytosol]
   Genes: Aliivibrio_sp._A37_bc81__testmultiplegenomes.RAST.CDS.2749 or Aliivibrio_sp._A37_bc81__testmultiplegenomes.RAST.CDS.3248

151. formate dehydrogenase quinone 8 2 protons (R_rxn10114), EC 1.2.2.1
   3 H+ [cytosol] + Formate [cytosol] + Ubiquinone-8 [cytosol] -> 2 H+ [extracellular space] + CO2 [cytosol] + Ubiquinol-8 [cytosol]
   Genes: Aliivibrio_sp._A37_bc81__testmultiplegenomes.RAST.CDS.821

152. TRANS RXN 213ce (R_rxn27362)
   Oxalate [extracellular space] + Formate [cytosol] <-> Formate [extracellular space] + Oxalate [cytosol]
   Genes: Aliivibrio_sp._A37_bc81__testmultiplegenomes.RAST.CDS.3064